A KEGG organism pathway
Organism: Lysinibacillus sp. YS11 (Prokaryotes > Bacteria > Bacilli > Lysinibacillus)
The steps and any description are KEGG's general ones. This genome's genes are matched to them by orthology.

Reactions
* di-trans,poly-cis-Undecaprenyl diphosphate => di-trans,poly-cis-Undecaprenyl phosphate. di-trans,poly-cis-Undecaprenyl diphosphate + H2O <=> di-trans,poly-cis-Undecaprenyl phosphate + Orthophosphate (R05627, EC 3.6.1.27). Catalysed by undecaprenyl-diphosphatase: LBYS11_02035, LBYS11_14205; undecaprenyl-diphosphatase: LBYS11_20875, LBYS11_12355.
* D-Alanine + (DAG)1 (Glc)2 (GlcNAc)1 (Gro)2 (*)1 (P)2 => (Ala)1 (DAG)1 (Glc)2 (GlcNAc)1 (Gro)2 (*)1 (P)2. ATP + D-Alanine + G13185 <=> AMP + Diphosphate + G13186 (R12812, EC 6.1.1.13). Catalysed by D-alanine--poly(phosphoribitol) ligase subunit 1: dltA (LBYS11_18755); membrane protein involved in D-alanine export: dltB (LBYS11_18760); D-alanine transfer protein: dltD (LBYS11_18770); D-alanine--poly(phosphoribitol) ligase subunit 2: LBYS11_18765.
* D-Alanine + (DAG)1 (Gal)2 (Glc)1 (Gro)2 (*)1 (P)2 => (Ala)1 (DAG)1 (Gal)2 (Glc)1 (Gro)2 (*)1 (P)2. ATP + D-Alanine + G13192 <=> AMP + Diphosphate + G13193 (R12904, EC 6.1.1.13). Catalysed by D-alanine--poly(phosphoribitol) ligase subunit 1: dltA; membrane protein involved in D-alanine export: dltB; D-alanine transfer protein: dltD; D-alanine--poly(phosphoribitol) ligase subunit 2: LBYS11_18765.
* UDP-N-acetyl-D-glucosamine + di-trans,poly-cis-Undecaprenyl phosphate => N-Acetyl-alpha-D-glucosaminyl-diphospho-ditrans,octacis-undecaprenol. UDP-N-acetyl-D-glucosamine + di-trans,poly-cis-Undecaprenyl phosphate <=> N-Acetyl-alpha-D-glucosaminyl-diphospho-ditrans,octacis-undecaprenol + UMP (R12859, EC 2.7.8.33). Catalysed by UDP-GlcNAc:undecaprenyl-phosphate/decaprenyl-phosphate GlcNAc-1-phosphate transferase: LBYS11_03130.
* N-Acetyl-alpha-D-glucosaminyl-diphospho-ditrans,octacis-undecaprenol + UDP-N-acetyl-D-mannosamine => N-Acetyl-beta-D-mannosaminyl-(1->4)-N-acetyl-alpha-D-glucosaminyl-diphospho-ditrans,octacis-undecaprenol. UDP-N-acetyl-D-mannosamine + N-Acetyl-alpha-D-glucosaminyl-diphospho-ditrans,octacis-undecaprenol <=> N-Acetyl-beta-D-mannosaminyl-(1->4)-N-acetyl-alpha-D-glucosaminyl-diphospho-ditrans,octacis-undecaprenol + UDP (R06129, EC 2.4.1.187). Catalysed by N-acetylglucosaminyldiphosphoundecaprenol N-acetyl-beta-D-mannosaminyltransferase: LBYS11_03010.
* D-Alanine + alpha-Glycosylated WTA => (Ala)1 (Glc)1 (GlcNAc)1 (Gro)2 (ManNAc)1 (*)1 (P)2 (PP-Und)1. ATP + D-Alanine + alpha-Glycosylated WTA <=> AMP + Diphosphate + G13180 (R12863, EC 6.1.1.13). Catalysed by D-alanine--poly(phosphoribitol) ligase subunit 1: dltA; membrane protein involved in D-alanine export: dltB; D-alanine transfer protein: dltD; D-alanine--poly(phosphoribitol) ligase subunit 2: LBYS11_18765.
* D-Alanine + beta-Glycosylated WTA => (Ala)1 (Glc)1 (GlcNAc)1 (Gro)1 (ManNAc)1 (Rib-ol)2 (*)1 (P)3 (PP-Und)1. ATP + D-Alanine + beta-Glycosylated WTA <=> AMP + Diphosphate + G13171 (R12867, EC 6.1.1.13). Catalysed by D-alanine--poly(phosphoribitol) ligase subunit 1: dltA; membrane protein involved in D-alanine export: dltB; D-alanine transfer protein: dltD; D-alanine--poly(phosphoribitol) ligase subunit 2: LBYS11_18765.
* D-Alanine + alpha-O-GlcNAcylated WTA => (Ala)1 (GlcNAc)2 (Gro)2 (ManNAc)1 (Rib-ol)1 (*)1 (P)3 (PP-Und)1. ATP + D-Alanine + alpha-O-GlcNAcylated WTA <=> AMP + Diphosphate + G13175 (R12871, EC 6.1.1.13). Catalysed by D-alanine--poly(phosphoribitol) ligase subunit 1: dltA; membrane protein involved in D-alanine export: dltB; D-alanine transfer protein: dltD; D-alanine--poly(phosphoribitol) ligase subunit 2: LBYS11_18765.
* D-Alanine + beta-O-GlcNAcylated WTA => (Ala)1 (GlcNAc)2 (Gro)2 (ManNAc)1 (Rib-ol)1 (*)1 (P)3 (PP-Und)1. ATP + D-Alanine + beta-O-GlcNAcylated WTA <=> AMP + Diphosphate + G13177 (R12873, EC 6.1.1.13). Catalysed by D-alanine--poly(phosphoribitol) ligase subunit 1: dltA; membrane protein involved in D-alanine export: dltB; D-alanine transfer protein: dltD; D-alanine--poly(phosphoribitol) ligase subunit 2: LBYS11_18765.
* D-Alanine + (GlcNAc)2 (Gro)2 (ManNAc)1 (Rib-ol)1 (*)1 (P)3 (PP-Und)1 => (Ala)1 (GlcNAc)2 (Gro)2 (ManNAc)1 (Rib-ol)1 (*)1 (P)3 (PP-Und)1. ATP + D-Alanine + G13178 <=> AMP + Diphosphate + G13179 (R12875, EC 6.1.1.13). Catalysed by D-alanine--poly(phosphoribitol) ligase subunit 1: dltA; membrane protein involved in D-alanine export: dltB; D-alanine transfer protein: dltD; D-alanine--poly(phosphoribitol) ligase subunit 2: LBYS11_18765.
* Phosphatidylglycerol + Glc2-DAG => GroP-Glc2DAG. Phosphatidylglycerol + Glc2-DAG <=> 1,2-Diacyl-sn-glycerol + GroP-Glc2DAG (R12900, EC 2.7.8.20). Catalysed by lipoteichoic acid synthase: LBYS11_15995, LBYS11_14520.
* Phosphatidylglycerol + GroP-Glc2DAG => Polyglycerolphosphate lipoteichoic acid. n Phosphatidylglycerol + GroP-Glc2DAG <=> n 1,2-Diacyl-sn-glycerol + Polyglycerolphosphate lipoteichoic acid (R12901). Catalysed by lipoteichoic acid synthase: LBYS11_15995, LBYS11_14520.
* Phosphatidylglycerol + GroP-Gal-Glc-DAG => Polyglycerolphosphate lipoteichoic acid. n Phosphatidylglycerol + GroP-Gal-Glc-DAG <=> n 1,2-Diacyl-sn-glycerol + Polyglycerolphosphate lipoteichoic acid (R12813). Catalysed by lipoteichoic acid synthase: LBYS11_15995, LBYS11_14520.

Other genes on the map
* LBYS11_10965: LytR family transcriptional regulator [K01005; EC 2.7.8.-]
* LBYS11_03135: transcriptional regulator [K01005; EC 2.7.8.-]
* LBYS11_13020: transcriptional regulator [K01005; EC 2.7.8.-]

Name of this pathway: Teichoic acid biosynthesis - Lysinibacillus sp. YS11
KEGG pathway lys00552
Class: Metabolism > Glycan biosynthesis and metabolism

Teichoic acids (TAs) are a class of cell surface glycopolymers found in the cell wall of Gram-positive bacteria. They are anionic polymers consisting of glycerol phosphate (GroP) or ribitol phosphate (RboP) repeat units linked by phosphodiester bonds. There are two types of teichoic acids: wall teichoic acid (WTA), which is attached to peptidoglycan by a disaccharide linkage unit, and lipoteichoic acid (LTA), which is attached to the plasma membrane by the Glc-DAG anchor. The repat units of both WTA and LTA may further be modified by glycosyl residues and/or D-alanine esters, generating structural variations.
